Amino Sugar and Nucleotide Sugar Metabolism III (SMP0426221)

Organism: Bradyrhizobium elkanii USDA 76
Category: Metabolite Pathway / Metabolic
Propagated by homology from SMP0000914

Summary
The synthesis of amino sugars and nucleotide sugars starts with the phosphorylation of N-Acetylmuramic acid (MurNac) through its transport from the periplasmic space to the cytoplasm. Once in the cytoplasm, MurNac and water undergo a reversible reaction catalyzed by N-acetylmuramic acid 6-phosphate etherase, producing a D-lactic acid and N-Acetyl-D-Glucosamine 6-phosphate. This latter compound can also be introduced into the cytoplasm through a phosphorylating PTS permase in the inner membrane that allows for the transport of N-Acetyl-D-glucosamine from the periplasmic space. N-Acetyl-D-Glucosamine 6-phosphate can also be obtained from chitin dependent reactions. Chitin is hydrated through a bifunctional chitinase to produce chitobiose. This in turn gets hydrated by a beta-hexosaminidase to produce N-acetyl-D-glucosamine. The latter undergoes an atp dependent phosphorylation leading to the production of N-Acetyl-D-Glucosamine 6-phosphate. N-Acetyl-D-Glucosamine 6-phosphate is then be deacetylated in order to produce Glucosamine 6-phosphate through a N-acetylglucosamine-6-phosphate deacetylase. This compound can either be isomerized or deaminated into Beta-D-fructofuranose 6-phosphate through a glucosamine-fructose-6-phosphate aminotransferase and a glucosamine-6-phosphate deaminase respectively. Glucosamine 6-phosphate undergoes a reversible reaction to glucosamine 1 phosphate through a phosphoglucosamine mutase. This compound is then acetylated through a bifunctional protein glmU to produce a N-Acetyl glucosamine 1-phosphate. N-Acetyl glucosamine 1-phosphate enters the nucleotide sugar synthesis by reacting with UTP and hydrogen ion through a bifunctional protein glmU releasing pyrophosphate and a Uridine diphosphate-N-acetylglucosamine.This compound can either be isomerized into a UDP-N-acetyl-D-mannosamine or undergo a reaction with phosphoenolpyruvic acid through UDP-N-acetylglucosamine 1-carboxyvinyltransferase releasing a phosphate and a UDP-N-Acetyl-alpha-D-glucosamine-enolpyruvate. UDP-N-acetyl-D-mannosamine undergoes a NAD dependent dehydrogenation through a UDP-N-acetyl-D-mannosamine dehydrogenase, releasing NADH, a hydrogen ion and a UDP-N-Acetyl-alpha-D-mannosaminuronate, This compound is then used in the production of enterobacterial common antigens. UDP-N-Acetyl-alpha-D-glucosamine-enolpyruvate is reduced through a NADPH dependent UDP-N-acetylenolpyruvoylglucosamine reductase, releasing a NADP and a UDP-N-acetyl-alpha-D-muramate. This compound is involved in the D-glutamine and D-glutamate metabolism.